One subsystem of Ruminococcus flavefaciens_17 (mohammadrezazargar/cowmunity1.0), a genome-scale metabolic model of Ruminococcus flavefaciens 17: 4 reactions and 3 genes.
The model file names no subsystems; reactions are grouped by the subsystem or pathway that their identifiers have in BiGG, VMH, KEGG or MetaCyc, so a group may be only a fragment of its pathway.

reaction | equation | compartment | EC | gene rule | PMID
dTTP:alpha-D-glucose-1-phosphate thymidylyltransferase | Glucose-1-phosphate + TTP ⇌ PPi + dTDPglucose | cytosol_0 | 2.7.7.24 | fig|1030842.4.peg.1419 | -
dTDPglucose 4,6-hydro-lyase | dTDPglucose → H2O + dTDP-4-oxo-6-deoxy-D-glucose | cytosol_0 | 4.2.1.46 | fig|1030842.4.peg.513 or fig|1030842.4.peg.1420 | -
dTDP-4-dehydro-6-deoxy-D-glucose 3,5-epimerase | dTDP-4-oxo-6-deoxy-D-glucose → dTDP-4-oxo-L-rhamnose | cytosol_0 | 5.1.3.13 | unknown gene | -
dTDP-6-deoxy-L-mannose:NADP+ 4-oxidoreductase | NADPH + H+ + dTDP-4-oxo-L-rhamnose → NADP + dTDP-rhamnose | cytosol_0 | 1.1.1.133 | unknown gene | -

Subsystem: Streptomycin biosynthesis